Sulfur metabolism in Escherichia coli KTE236
Subsystem of AGORA2 Escherichia coli KTE236, a genome-scale metabolic model of Escherichia coli KTE236, version 2.01. It holds 14 reactions and 23 genes.

1. S-Alkyl-L-cysteine S-oxide alkyl-sulfenate-lyase
   S-Alkyl-L-cysteine S-oxide <=> 2-aminoacrylic acid + Alkyl sulfenate  (cytosol)
   Genes: A197_RS04515 or WP_001551653.1

2. Adenosine phosphosulfate reductase (Menaquinol), EC 1.8.4.8
   Menaquinol 8 + Phosphoadenosine phosphosulfate => 2 H+ + Menaquinone 8 + adenosine 3,5-bismonophosphate(4-) + Sulfite  (cytosol)
   Genes: 1181780.3.3043_12.peg

3. 3-Phosphoadenylylsulfate:triglucosyl-1-O-alkyl-2-O-acylglycerol 6-sulfotransferase
   alpha-D-Glucosyl-1,6-alpha-D-glucosyl-1,6-alpha-D-glucosyl-1,3-1-O- alkyl-2-O-acylglycerol + Phosphoadenosine phosphosulfate <=> 6-Sulfo-alpha-D-glucosyl-1,6-alpha-D-glucosyl-1,6-alpha-D-glucosyl- 1,3-1-O-alkyl-2-O-acylglycerol + H+ + adenosine 3,5-bismonophosphate(4-)  (cytosol)
   Genes: WP_001551664.1

4. sulfite reductase (NADPH2), EC 1.8.1.2
   5 H+ + 3 NADPH + Sulfite => 3 H2O + Hydrogen sulfide + 3 NADP+  (cytosol)
   Genes: 1181780.3.3044_14.peg or 1181780.3.3045_15.peg

5. Thiosulfate thiol sulfurtransferase
   2 Reduced glutathione + thiosulfate(2-) <=> Oxidized glutathione + Hydrogen sulfide + Sulfite  (cytosol)
   Genes: WP_000144587.1

6. Thiosulfate Sulfurtransferase, EC 2.8.1.1
   hydrogen cyanide + thiosulfate(2-) <=> H+ + Sulfite + thiocyanate  (cytosol)
   Genes: A197_RS02615

7. thiol-containing-reductant:hydroperoxide oxidoreductase
   2 Aryl thiol + Hydroperoxide <=> H2O + alcohol + Oxidized thiol-containing reductant (R-S-S-R)  (cytosol)
   Genes: WP_001068682.1

8. S-Methyl-3-phospho-1-thio-D-glycerate phosphohydrolase
   H2O + S-Methyl-3-phospho-1-thio-D-glycerate <=> H+ + S-Methyl-1-thio-D-glycerate + phosphate  (cytosol)
   Genes: WP_001551752.1 or A197_RS02825

9. Sulfoacetaldehyde acetyltransferase, EC 2.3.3.15
   phosphate + Sulfoacetaldehyde => Acetyl phosphate + H+ + Sulfite  (cytosol)
   Genes: WP_001285909.1 or A197_RS19330

10. Sulfate adenyltransferase, EC 2.7.7.4
   ATP + GTP + H2O + sulfate => 5-adenylyl sulfate(2-) + GDP + phosphate + Diphosphate  (cytosol)
   Genes: (WP_000372108.1 or A197_RS06420) and A197_RS06425

11. Taurine dioxygenase, EC 1.14.11.17
   2-Oxoglutarate + O2 + Taurine => Aminoacetaldehyde + CO2 + H+ + Sulfite + Succinate  (cytosol)
   Genes: A197_RS19175

12. FMN-dependent monooxygenase taurine
   Reduced FMN + O2 + Taurine => Aminoacetaldehyde + FMN + H2O + H+ + Sulfite  (cytosol)
   Genes: WP_000055996.1 or A197_RS16360

13. AMP,sulfite:thioredoxin-disulfide oxidoreductase(adenosine-5-phosphosulfate-forming), EC 1.8.4.10
   H2O + Phosphoadenosine phosphosulfate + Reduced thioredoxin => AMP + 2 H+ + phosphate + Sulfite + Oxidized thioredoxin  (cytosol)
   Genes: A197_RS06365 and unknown gene

14. Thioredoxin reductase (EC 1.8.1.9)
   H+ + NADPH + Oxidized thioredoxin <=> NADP+ + Reduced thioredoxin  (cytosol)
   Genes: WP_001177183.1 or WP_000537418.1 or A197_RS16580